Peptidoglycan biosynthesis in Ligilactobacillus ruminis ATCC 27782
Subsystem of KBase model GCF_000224985.1, a genome-scale metabolic model of Ligilactobacillus ruminis ATCC 27782. It holds 7 reactions and 4 genes.
The model file names no subsystems; reactions are grouped by the subsystem or pathway that their identifiers have in BiGG, VMH, KEGG or MetaCyc, so a group may be only a fragment of its pathway.

1. Undecaprenyl-diphosphate phosphohydrolase, EC 3.6.1.27
   H2O + Bactoprenyl diphosphate => Phosphate + 2 H+ + Undecaprenylphosphate  (cytosol)
   Genes: LRC_RS01690
   KEGG R05627

2. UDPMurAc(oyl-L-Ala-D-gamma-Glu-L-Lys-D-Ala-D-Ala):undecaprenyl-phosphate phospho-N-acetylmuramoyl-pentapeptide-transferase, EC 2.7.8.13
   Undecaprenylphosphate + UDPMurAc(oyl-L-Ala-D-gamma-Glu-L-Lys-D-Ala-D-Ala) <=> UMP + MurAc(oyl-L-Ala-D-gamma-Glu-L-Lys-D-Ala-D-Ala)-diphospho- undecaprenol  (cytosol)
   Genes: mraY [LRC_RS06740]
   KEGG R05629

3. UDP-N-acetylmuramoyl-L-alanyl-gamma-D-glutamyl-meso-2,6-diaminopimeloyl-D-alanyl-D-alanine:undecaprenyl-phosphate phospho-N-acetylmuramoyl-pentapeptide-transferase, EC 2.7.8.13
   Undecaprenylphosphate + UDP-N-acetylmuramoyl-L-alanyl-D-glutamyl-6-carboxy-L-lysyl-D-alanyl- D-alanine <=> UMP + Undecaprenyl-diphospho-N-acetylmuramoyl-L-alanyl-D-glutamyl-meso-2-6-diaminopimeloyl-D-alanyl-D-alanine  (cytosol)
   Genes: mraY [LRC_RS06740]
   KEGG R05630

4. UDP-N-acetyl-D-glucosamine:undecaprenyl-diphospho-N-acetylmuramoyl-L-alanyl-gamma-D-glutamyl-meso-2,6-diaminopimeloyl-D-alanyl-D-alanine 4-beta-N-acetylglucosaminlytransferase, EC 2.4.1.227
   UDP-N-acetylglucosamine + Undecaprenyl-diphospho-N-acetylmuramoyl-L-alanyl-D-glutamyl-meso-2-6-diaminopimeloyl-D-alanyl-D-alanine <=> UDP + Undecaprenyl-diphospho-N-acetylmuramoyl--N-acetylglucosamine-L-ala-D-glu-meso-2-6-diaminopimeloyl-D-ala-D-ala  (cytosol)
   Genes: murG [LRC_RS06730]
   KEGG R05032

5. Undecaprenyl-diphospho-N-acetylmuramoyl-(N-acetylglucosamine)-, EC 6.3.1.2
   ATP + NH3 + Undecaprenyl-diphospho-N-acetylmuramoyl--N-acetylglucosamine-L-ala-D-glu-meso-2-6-diaminopimeloyl-D-ala-D-ala => ADP + Phosphate + H+ + Undecaprenyl-diphospho-N-acetylmuramoyl-(N-acetylglucosamine)-L-alanyl-D-glutaminyl-meso-2,6-diaminopimeloyl-D-alanyl-D-alanine  (cytosol)
   Genes: glnA [LRC_RS06420]

6. UDP-N-acetyl-D-glucosamine:N-acetyl-alpha-D-muramyl(oyl-L-Ala-gamma-D-Glu-L-Lys-D-Ala-D-Ala)-diphosphoundecaprenol 4-beta-N-acetylglucosaminlytransferase, EC 2.4.1.227
   UDP-N-acetylglucosamine + MurAc(oyl-L-Ala-D-gamma-Glu-L-Lys-D-Ala-D-Ala)-diphospho- undecaprenol <=> UDP + Undecaprenyl-diphospho-N-acetylmuramoyl-(N-acetylglucosamine)-L-alanyl-gamma-D-glutamyl-L-lysyl-D-alanyl-D-alanine  (cytosol)
   Genes: murG [LRC_RS06730]
   KEGG R05662

7. Undecaprenyl-diphospho-N-acetylmuramoyl-(N-acetylglucosamine)-L-alanyl-gamma-D-glutamyl-L-lysyl-D-alanyl-D-alanine:ammonia ligase (ADP-forming), EC 6.3.5.-
   ATP + NH3 + Undecaprenyl-diphospho-N-acetylmuramoyl-(N-acetylglucosamine)-L-alanyl-gamma-D-glutamyl-L-lysyl-D-alanyl-D-alanine => ADP + Phosphate + H+ + Undecaprenyl-diphospho-N-acetylmuramoyl-(N-acetylglucosamine)-L-alanyl-D-isoglutaminyl-L-lysyl-D-alanyl-D-alanine  (cytosol)
   Genes: glnA [LRC_RS06420]
   KEGG R05030

Genes: murG, mraY, glnA, LRC_RS01690